Pathway: Nonribosomal peptide structures - Salmonella enterica subsp. enterica serovar Gallinarum 287/91
KEGG pathway seg01054
Organism: Salmonella enterica subsp. enterica serovar Gallinarum 287/91 (Prokaryotes > Bacteria > Enterobacteria > Salmonella)
Projected from a reference pathway through KEGG orthologs, so not all of it need apply to this organism.
Class: Metabolism > Metabolism of terpenoids and polyketides

Genes:
- SG4340: probable aspartate racemase [K01779; EC 5.1.1.13]
